A KEGG organism pathway
Organism: Aquimarina sp. AD1 (Prokaryotes > Bacteria > Bacteroidota > Aquimarina)
Genes are placed on KEGG's reference pathway by orthology. The organism may not use every step.

Reactions:
* L-Aspartate => 4-Phospho-L-aspartate. ATP + L-Aspartate <=> ADP + 4-Phospho-L-aspartate (R00480, EC 2.7.2.4). Catalysed by aspartate kinase: D1815_09010, D1815_18360; bifunctional aspartokinase / homoserine dehydrogenase 1: D1815_06180, D1815_20560.
* Sulfate => Adenylyl sulfate. ATP + Sulfate <=> Diphosphate + Adenylyl sulfate (R00529, EC 2.7.7.4). Catalysed by sulfate adenylyltransferase subunit 1: D1815_20595; sulfate adenylyltransferase subunit 2: cysD (D1815_20590).
* Pyruvate + L-Aspartate 4-semialdehyde => (2S,4S)-4-Hydroxy-2,3,4,5-tetrahydrodipicolinate. L-Aspartate 4-semialdehyde + Pyruvate <=> (2S,4S)-4-Hydroxy-2,3,4,5-tetrahydrodipicolinate + H2O (R10147, EC 4.3.3.7). Catalysed by 4-hydroxy-tetrahydrodipicolinate synthase: D1815_03125.
* (2S,4S)-4-Hydroxy-2,3,4,5-tetrahydrodipicolinate => 2,3,4,5-Tetrahydrodipicolinate. 2,3,4,5-Tetrahydrodipicolinate + NAD+ + H2O <=> (2S,4S)-4-Hydroxy-2,3,4,5-tetrahydrodipicolinate + NADH + H+ (R04198, EC 1.17.1.8). Catalysed by 4-hydroxy-tetrahydrodipicolinate reductase: dapB (D1815_09475).
* (2S,4S)-4-Hydroxy-2,3,4,5-tetrahydrodipicolinate => 2,3,4,5-Tetrahydrodipicolinate. 2,3,4,5-Tetrahydrodipicolinate + NADP+ + H2O <=> (2S,4S)-4-Hydroxy-2,3,4,5-tetrahydrodipicolinate + NADPH + H+ (R04199, EC 1.17.1.8). Catalysed by 4-hydroxy-tetrahydrodipicolinate reductase: dapB.

Other genes on the map:
* D1815_15805: aspartate-semialdehyde dehydrogenase [K00133; EC 1.2.1.11]

The pathway described above: Monobactam biosynthesis - Aquimarina sp. AD1
KEGG pathway aqa00261
Class: Metabolism > Biosynthesis of other secondary metabolites

Monobactams are beta-lactam antibiotics containing a monocyclic beta-lactam nucleus, which is structurally different from penicillin and cephalosporin core structures with another fused ring. This diagram shows biosynthesis of nocardicin A, a naturally occurring monobactam, via the pentapeptide formed by condensation of L-4-hydroxyphenylglycine (L-pHPG), L-arginine and L-serine. Other naturally occurring monobactams are also shown but the biosynthetic pathway is not yet fully characterized. Sulfazecin and other 3-aminomonobactamic acid derivatives are derived from serine or threonine, and tabtoxinine-beta-lactam is a phytotoxin. Aztreonam, a synthetic monobactam originally isolated as SQ 26,180 from Chromobacterium violaceum, is the first clinically used monobactam.
